AGORA2 Escherichia coli BCE034 MS 14: Alanine and aspartate metabolism
Organism: Escherichia coli BCE034 MS 14
12 reactions and 19 genes.

reaction | equation | compartment | EC | gene rule | PMID
Alanine Racemase | L-alanine <-> D-alanine | cytosol | 5.1.1.1 | 1116118.3.1610.peg or 1116118.3.4918.peg | -
D-alanine--D-alanine ligase (EC 6.3.2.4) | 2 D-alanine + ATP -> ADP + D-Alanyl-D-alanine + proton + hydrogenphosphate | cytosol | 6.3.2.4 | - | -
D-Amino acid dehydrogenase | D-alanine + Flavin adenine dinucleotide oxidized + Water -> Flavin adenine dinucleotide reduced + Ammonium + Pyruvate | cytosol | 1.4.99.1 | ECBCE034MS14_RS17280 or WP_001266908.1 | -
N-Acetyl-L-Aspartate Amidohydrolase | N-acetyl-L-aspartate(2-) + Water -> Acetate + L-aspartate | cytosol | 3.5.1.15 | ECBCE034MS14_RS13985 | -
Argininosuccinate Synthase | L-aspartate + ATP + L-citrulline -> AMP + N(omega)-(L-Arginino)succinate + proton + Diphosphate | cytosol | 6.3.4.5 | 1116118.3.3991_23.peg | -
Argininosuccinate Lyase | N(omega)-(L-Arginino)succinate <-> L-arginine + Fumarate | cytosol | 4.3.2.1 | 1116118.3.1570_25.peg or 1116118.3.4823_26.peg | -
Asparagine Synthase (Glutamine-Hydrolysing) | L-aspartate + ATP + L-glutamine + Water -> AMP + L-asparagine + L-glutamate + proton + Diphosphate | cytosol | 6.3.5.4 | 1116118.3.911_11.peg | -
L Aspartate ammonia ligase ADP forming | L-aspartate + ATP + Ammonium <-> ADP + L-asparagine + proton + hydrogenphosphate | cytosol | - | ECBCE034MS14_RS07310 or WP_001697416.1 | -
L-Asparagine Amidohydrolase / Cyanoamino Acid Metabolism / Nitrogen Metabolism Ec:3.5.1.1 Ec:3.5.1.38 | L-asparagine + Water -> L-aspartate + Ammonium | cytosol | 3.5.1.38 | 1116118.3.2351_16.peg or 1116118.3.3746_15.peg | -
asparagine synthetase | L-aspartate + ATP + Ammonium -> AMP + L-asparagine + proton + Diphosphate | cytosol | 6.3.1.1 | 1116118.3.4608.peg | -
L-aspartase | L-aspartate -> Fumarate + Ammonium | cytosol | 4.3.1.1 | WP_000069437.1 or ECBCE034MS14_RS01510 | -
Aspartate Transaminase | 2-Oxoglutarate + L-aspartate <-> L-glutamate + Oxaloacetate | cytosol | 2.6.1.1 | 1116118.3.1261.peg or 1116118.3.5295.peg or 1116118.3.7.peg | -